One subsystem of BP (cumbof/muODE), a genome-scale metabolic model of an organism or community that the file does not name: 3 reactions and 3 genes.

1. dTTP:alpha-D-glucose-1-phosphate thymidylyltransferase, EC 2.7.7.24
   Glucose-1-phosphate + TTP <=> PPi + dTDPglucose  (cytosol)
   Genes: ABXX02000005_1_9
   KEGG R02328; MetaNetX MNXR99846

2. dTDPglucose 4,6-hydro-lyase, EC 4.2.1.46
   dTDPglucose => H2O + dTDP-4-oxo-6-deoxy-D-glucose  (cytosol)
   Genes: ABXX02000005_1_11 or ABXX02000005_1_21
   KEGG R06513; MetaNetX MNXR104761

3. dTDP-4-amino-4,6-dideoxy-D-glucose acetyltransferase, EC 4.6.1.12
   Acetyl-CoA + dTDP-4-amino-4,6-dideoxy-D-galactose => H+ + CoA + dTDP-4-acetamido-4,6-dideoxy-D-galactose  (cytosol)
   KEGG R10142; MetaNetX MNXR104757

Subsystem: dTDP-N-acetylthomosamine biosynthesis